One subsystem of KBase model GCF_000025205.1, a genome-scale metabolic model of Gardnerella vaginalis 409-05: 32 reactions and 7 genes.
The model file names no subsystems; reactions are grouped by the subsystem or pathway that their identifiers have in BiGG, VMH, KEGG or MetaCyc, so a group may be only a fragment of its pathway.

- H+ + Myristoyl-ACP + 1-tetradecanoyl-sn-glycerol 3-phosphate -> ACP + 1,2-ditetradecanoyl-sn-glycerol 3-phosphate in the cytosol. 1-tetradecanoyl-sn-glycerol 3-phosphate O-acyltransferase (n-C14:0) (EC 2.3.1.51), encoded by HMPREF0424_RS06015 and HMPREF0424_RS03315.
- CTP + 1,2-ditetradecanoyl-sn-glycerol 3-phosphate <-> PPi + H+ + CDP-1,2-ditetradecanoylglycerol in the cytosol. CDP-diacylglycerol synthetase (n-C14:0) (EC 2.7.7.41), encoded by HMPREF0424_RS03890.
- Glycerol-3-phosphate + CDP-1,2-ditetradecanoylglycerol <-> CMP + Phosphatidylglycerophosphate ditetradecanoyl in the cytosol. Phosphatidylglycerol synthase (n-C14:0) (EC 2.7.8.5), encoded by HMPREF0424_RS04990 and HMPREF0424_RS04055 and HMPREF0424_RS03875.
- NADP + Glycerol-3-phosphate <-> NADPH + H+ + Glycerone-phosphate in the cytosol. sn-Glycerol-3-phosphate:NADP+ 2-oxidoreductase (EC 1.1.1.94), encoded by HMPREF0424_RS06010. KEGG R00844.
- NAD + Glycerol-3-phosphate <-> NADH + H+ + Glycerone-phosphate in the cytosol. sn-Glycerol-3-phosphate:NAD+ 2-oxidoreductase (EC 1.1.1.8, 1.1.1.94), encoded by HMPREF0424_RS06010. KEGG R00842.
- H+ + Dodecanoyl-ACP + 1-dodecanoyl-sn-glycerol 3-phosphate -> ACP + 1,2-didodecanoyl-sn-glycerol 3-phosphate in the cytosol. 1-tetradecanoyl-sn-glycerol 3-phosphate O-acyltransferase (n-C12:0) (EC 2.3.1.51), encoded by HMPREF0424_RS06015 and HMPREF0424_RS03315.
- CTP + 1,2-didodecanoyl-sn-glycerol 3-phosphate <-> PPi + H+ + CDP-1,2-didodecanoylglycerol in the cytosol. CDP-diacylglycerol synthetase (n-C12:0) (EC 2.7.7.41), encoded by HMPREF0424_RS03890.
- Glycerol-3-phosphate + CDP-1,2-didodecanoylglycerol <-> CMP + Phosphatidylglycerophosphate didodecanoyl in the cytosol. Phosphatidylglycerol synthase (n-C12:0) (EC 2.7.8.5), encoded by HMPREF0424_RS04990 and HMPREF0424_RS04055 and HMPREF0424_RS03875.
- H+ + Palmitoyl-ACP + 1-hexadecanoyl-sn-glycerol 3-phosphate -> ACP + 1,2-dihexadecanoyl-sn-glycerol 3-phosphate in the cytosol. 1-hexadecanoyl-sn-glycerol 3-phosphate O-acyltransferase (n-C16:0) (EC 2.3.1.51), encoded by HMPREF0424_RS06015 and HMPREF0424_RS03315.
- CTP + 1,2-dihexadecanoyl-sn-glycerol 3-phosphate <-> PPi + H+ + CDP-1,2-dihexadecanoylglycerol in the cytosol. CDP-diacylglycerol synthetase (n-C16:0) (EC 2.7.7.41), encoded by HMPREF0424_RS03890.
- Glycerol-3-phosphate + CDP-1,2-dihexadecanoylglycerol <-> CMP + Phosphatidylglycerophosphate dihexadecanoyl in the cytosol. Phosphatidylglycerol synthase (n-C16:0) (EC 2.7.8.5), encoded by HMPREF0424_RS04055 and HMPREF0424_RS04990 and HMPREF0424_RS03875.
- H+ + Tetradecenoyl-ACP + 1-tetradec-7-enoyl-sn-glycerol 3-phosphate -> ACP + 1,2-ditetradec-7-enoyl-sn-glycerol 3-phosphate in the cytosol. 1-tetradec-7-enoyl-sn-glycerol 3-phosphate O-acyltransferase (n-C14:1) (EC 2.3.1.51), encoded by HMPREF0424_RS06015 and HMPREF0424_RS03315.
- CTP + 1,2-ditetradec-7-enoyl-sn-glycerol 3-phosphate <-> PPi + H+ + CDP-1,2-ditetradec-7-enoylglycerol in the cytosol. CDP-diacylglycerol synthetase (n-C14:1) (EC 2.7.7.41), encoded by HMPREF0424_RS03890.
- Glycerol-3-phosphate + CDP-1,2-ditetradec-7-enoylglycerol <-> CMP + Phosphatidylglycerophosphate ditetradec-7-enoyl in the cytosol. Phosphatidylglycerol synthase (n-C14:1) (EC 2.7.8.5), encoded by HMPREF0424_RS04055 and HMPREF0424_RS04990 and HMPREF0424_RS03875.
- H+ + Octadecenoyl-ACP + 1-octadec-11-enoyl-sn-glycerol 3-phosphate -> ACP + 1,2-dioctadec-11-enoyl-sn-glycerol 3-phosphate in the cytosol. 1-octadec-7-enoyl-sn-glycerol 3-phosphate O-acyltransferase (n-C18:1) (EC 2.3.1.51), encoded by HMPREF0424_RS06015 and HMPREF0424_RS03315.
- CTP + 1,2-dioctadec-11-enoyl-sn-glycerol 3-phosphate <-> PPi + H+ + CDP-1,2-dioctadec-11-enoylglycerol in the cytosol. CDP-diacylglycerol synthetase (n-C18:1) (EC 2.7.7.41), encoded by HMPREF0424_RS03890.
- Glycerol-3-phosphate + CDP-1,2-dioctadec-11-enoylglycerol <-> CMP + Phosphatidylglycerophosphate dioctadec-11-enoyl in the cytosol. Phosphatidylglycerol synthase (n-C18:1) (EC 2.7.8.5), encoded by HMPREF0424_RS04055 and HMPREF0424_RS04990 and HMPREF0424_RS03875.
- H+ + Hexadecenoyl-ACP + 1-hexadec-9-enoyl-sn-glycerol 3-phosphate -> ACP + 1,2-dihexadec-9-enoyl-sn-glycerol 3-phosphate in the cytosol. 1-hexadec-7-enoyl-sn-glycerol 3-phosphate O-acyltransferase (n-C16:1) (EC 2.3.1.51), encoded by HMPREF0424_RS06015 and HMPREF0424_RS03315.
- CTP + 1,2-dihexadec-9-enoyl-sn-glycerol 3-phosphate <-> PPi + H+ + CDP-1,2-dihexadec-9-enoylglycerol in the cytosol. CDP-diacylglycerol synthetase (n-C16:1) (EC 2.7.7.41), encoded by HMPREF0424_RS03890.
- Glycerol-3-phosphate + CDP-1,2-dihexadec-9-enoylglycerol <-> CMP + Phosphatidylglycerophosphate dihexadec-9-enoyl in the cytosol. Phosphatidylglycerol synthase (n-C16:1) (EC 2.7.8.5), encoded by HMPREF0424_RS04990 and HMPREF0424_RS04055 and HMPREF0424_RS03875.
- H+ + Glycerol-3-phosphate + ocdca -> H2O + 1-octadecanoyl-sn-glycerol 3-phosphate in the cytosol. Lysophospholipase L1 (2-acylglycerophosphotidate, n-C18:0) (periplasm) (EC 3.1.1.5), no gene assigned.
- 2 H+ + Octadecanoyl-ACP + 1-octadecanoyl-sn-glycerol 3-phosphate -> ACP + 1,2-dioctadecanoyl-sn-glycerol 3-phosphate in the cytosol. 1-octadecanoyl-sn-glycerol 3-phosphate O-acyltransferase (n-C18:0) (EC 2.3.1.51), encoded by HMPREF0424_RS06015 and HMPREF0424_RS03315.
- CTP + 1,2-dioctadecanoyl-sn-glycerol 3-phosphate <-> PPi + H+ + CDP-1,2-dioctadecanoylglycerol in the cytosol. CDP-diacylglycerol synthetase (n-C18:0) (EC 2.7.7.41), encoded by HMPREF0424_RS03890.
- Glycerol-3-phosphate + CDP-1,2-dioctadecanoylglycerol <-> CMP + Phosphatidylglycerophosphate dioctadecanoyl in the cytosol. Phosphatidylglycerol synthase (n-C18:0) (EC 2.7.8.5), encoded by HMPREF0424_RS04055 and HMPREF0424_RS04990 and HMPREF0424_RS03875.
- ADP + 1,2-dioctadecanoyl-sn-glycerol 3-phosphate -> ATP + 1,2-Diacyl-sn-glycerol dioctadecanoyl in the cytosol. diacylglycerol kinase (n-C18:0) (EC 2.7.1.107), no gene assigned.
- CMP + 2 H+ + Glycerol-3-phosphate -> H2O + CDPglycerol in the cytosol. CDPglycerol phosphoglycerohydrolase (EC 3.6.1.16), no gene assigned. KEGG R00855.
- H+ + Glycerol-3-phosphate + Glycerol -> H2O + Glycerophosphoglycerol in the cytosol. Glycerophosphodiester phosphodiesterase (Glycerophosphoglycerol) (EC 3.1.4.46), no gene assigned.
- H+ + ocdca + Glycerophosphoglycerol -> H2O + 2-Acyl-sn-glycero-3-phosphoglycerol octadecanoyl in the cytosol. Lysophospholipase L2 (2-acylglycerophosphoglycerol, n-C18:0) (EC 3.1.1.5), no gene assigned.
- H+ + ocdca + 2-Acyl-sn-glycero-3-phosphoglycerol octadecanoyl -> H2O + Phosphatidylglycerol dioctadecanoyl in the cytosol. Phospholipase A1 (phosphatidylglycerol, n-C18:0) (periplasm) (EC 3.1.1.32), no gene assigned.
- H+ + Glycerol-3-phosphate + Aminoethanol -> H2O + Glycerophosphoethanolamine in the cytosol. sn-Glycero-3-phosphoethanolamine glycerophosphohydrolase (EC 3.1.4.2, 3.1.4.46), no gene assigned. KEGG R01470.
- H+ + Glycerophosphoethanolamine + octadecenoate -> H2O + L-2-Lysophosphatidylethanolamine in the cytosol. Lysophospholipase L1 (2-acylglycerophosphoethanolamine, n-C18:1) (periplasm) (EC 3.1.1.5), no gene assigned.
- 3 H+ + ocdca + L-2-Lysophosphatidylethanolamine -> H2O + phosphatidylethanolamine dioctadecanoyl in the cytosol. Phospholipase A2 (phosphatidylethanolamine, n-C18:0) (periplasm) (EC 3.1.1.4), no gene assigned.

Genes: HMPREF0424_RS06015, HMPREF0424_RS03315, HMPREF0424_RS03890, HMPREF0424_RS06010, HMPREF0424_RS04055, HMPREF0424_RS04990, HMPREF0424_RS03875

Subsystem: Glycerophospholipid metabolism